iPC815 (BioModels BIOMD0000001082): Butirosin and neomycin biosynthesis
Organism: an unnamed organism
3 reactions and 5 genes.
The model assigns no subsystems; reactions are grouped by the KEGG pathway of their KEGG reaction, so a group may be only a fragment of its pathway.

1. FMN reductase (FMNRx), EC 1.5.1.41, 1.5.1.42, 1.5.1.36, 1.5.1.39, 1.5.1.-
   FMN + H+ + NADH -> Reduced FMN + NAD+  (cytosol)
   Genes: ssuE or fre

2. FMN reductase (FMNRx2), EC 1.5.1.38, 1.5.1.39, 1.5.1.-
   FMN + H+ + NADPH -> Reduced FMN + NADP+  (cytosol)
   Genes: ssuE or (cysI and cysJ) or fre

3. Hexokinase (D-glucose:ATP) (HEX1), EC 2.7.1.1, 2.7.1.2
   ATP + D-Glucose -> ADP + D-Glucose 6-phosphate + H+  (cytosol)
   Genes: glk

Genes: ssuE, fre, cysI, cysJ, glk